One subsystem of iGC535_Toluene (abzuniga22/gem3), a genome-scale metabolic model of Nitrosomonas europaea: 46 reactions and 35 genes.

1. 5-hydroxybenzimidazole synthase
   5-amino-1-(5-phospho-D-ribosyl)imidazole => 5-hydroxybenzimidazole + Formate + Ammonium + Phosphate  (cytosol)

2. 5-hydroxybenzimidazole methyltransferase
   5-hydroxybenzimidazole + 2 S-Adenosyl-L-methionine + NADPH => 2 S-Adenosyl-L-homocysteine + 5,6-Dimethylbenzimidazole + H+ + H2O + NADP+  (cytosol)

3. Nicotinate-nucleotide dimethylbenzimidazole phosphoribosyltransferase, EC 2.4.2.21
   5,6-Dimethylbenzimidazole + Nicotinate D-ribonucleotide => N1-(5-Phospho-alpha-D-ribosyl)-5,6-dimethylbenzimidazole + H+ + Nicotinate  (cytosol)

4. 5-amino-6-(5-phosphoribosylamino)uracil reductase, EC 1.1.1.193
   5-Amino-6-(5'-phosphoribosylamino)uracil + H+ + NADPH => 5-Amino-6-(5'-phosphoribitylamino)uracil + NADP+  (cytosol)
   Genes: ALW85_RS04145

5. Precorrin-8X methylmutase, EC 5.4.99.60
   Cobalt-precorrin 8 <=> Cobyrinate  (cytosol)

6. Cob(II)yrinate a,c-diamide synthase (glutamine-hydrolysing)
   2 ATP + Cobyrinate + 2 L-Glutamine + H2O => 2 ADP + Cob(II)yrinate a,c diamide + 2 L-Glutamate + H+ + Diphosphate  (cytosol)

7. Cob(II)yrinic acid a,c-diamide reductase
   2 Cob(II)yrinate a,c diamide + NADH => 2 Cob(I)yrinate a,c diamide + H+ + NAD+  (cytosol)
   Genes: ALW85_RS03325

8. Cob(I)yrinic acid a,c-diamide adenosyltransferase, EC 2.5.1.17
   ATP + Cob(I)yrinate a,c diamide + H+ => Adenosyl cobyrinate diamide + Inorganic triphosphate  (cytosol)
   Genes: ALW85_RS03325

9. Adenosylcobyric acid synthase (glutamine-hydrolysing), EC 6.3.5.10
   Adenosyl cobyrinate diamide + 4 ATP + 4 L-Glutamine + 4 H2O => Adenosyl-cobyric acid + 4 ADP + 4 L-Glutamate + 4 H+ + 4 Phosphate  (cytosol)

10. Adenosylcobinamide-phosphate synthase, EC 6.3.1.10
   Adenosyl-cobyric acid + D-1-Aminopropan-2-ol O-phosphate + ATP => Adenosyl cobinamide phosphate + ADP + H+ + Phosphate  (cytosol)

11. Adenosyl cobinamide phosphate guanyltransferase, EC 2.7.7.62
   Adenosyl cobinamide phosphate + GTP + H+ => Adenosine-GDP-cobinamide + Diphosphate  (cytosol)

12. Adenosylcobalamin 5'-phosphate synthase, EC 2.7.8.26
   Adenosine-GDP-cobinamide + N1-(alpha-D-ribosyl)-5,6-dimethylbenzimidazole => Adenosylcobalamin + GMP + H+  (cytosol)

13. Dihydrofolate synthase, EC 6.3.2.12, 6.3.2.17
   ATP + Dihydropteroate + L-Glutamate => ADP + 7,8-Dihydrofolate + H+ + Phosphate  (cytosol)
   Genes: ALW85_RS03635

14. Dihydrofolate reductase, EC 1.5.1.3
   7,8-Dihydrofolate + H+ + NADPH <=> NADP+ + 5,6,7,8-Tetrahydrofolate  (cytosol)
   Genes: ALW85_RS02990

15. Glutamyl-tRNA synthetase, EC 6.1.1, 6.1.1.17, 6.1.1.24
   ATP + L-Glutamate + TRNA (Glu) => AMP + L-Glutamyl-tRNA(Glu) + Diphosphate  (cytosol)
   Genes: ALW85_RS08480

16. Glutamyl-tRNA reductase, EC 1.2.1.70
   L-Glutamyl-tRNA(Glu) + H+ + NADPH => L-Glutamate 1-semialdehyde + NADP+ + TRNA (Glu)  (cytosol)
   Genes: ALW85_RS09960

17. Glutamate-1-semialdehyde aminotransferase, EC 5.4.3.8
   L-Glutamate 1-semialdehyde <=> 5-Amino-4-oxopentanoate  (cytosol)
   Genes: ALW85_RS074509

18. Porphobilinogen synthase, EC 4.2.1.24
   2 5-Amino-4-oxopentanoate => H+ + 2 H2O + Porphobilinogen  (cytosol)
   Genes: ALW85_RS12820

19. Hydroxymethylbilane synthase, EC 2.5.1.61, 4.3.1.8
   H2O + 4 Porphobilinogen => Hydroxymethylbilane + 4 Ammonium  (cytosol)
   Genes: ALW85_RS03105

20. Uroporphyrinogen-III synthase, EC 4.2.1.75
   Hydroxymethylbilane => H2O + Uroporphyrinogen III  (cytosol)
   Genes: ALW85_RS03110

21. Uroporphyrinogen methyltransferase, EC 2.1.1.107
   2 S-Adenosyl-L-methionine + Uroporphyrinogen III => 2 S-Adenosyl-L-homocysteine + Dihydrosirohydrochlorin + H+  (cytosol)
   Genes: ALW85_RS02810

22. Sirohydrochlorin cobaltochelatase, EC 4.99.1.3
   Co2+ + Dihydrosirohydrochlorin => Cobalt-precorrin-2 + 3 H+  (cytosol)

23. Precorrin-2 C20-methyltransferase, EC 2.1.1.151
   S-Adenosyl-L-methionine + Cobalt-precorrin-2 => S-Adenosyl-L-homocysteine + Cobalt-precorrin 3 + H+  (cytosol)

24. Precorrin-3B C17-methyltransferase, EC 2.1.1.131
   S-Adenosyl-L-methionine + Cobalt-precorrin 3 => S-Adenosyl-L-homocysteine + Cobalt-precorrin 4  (cytosol)

25. Precorrin-4 C11-methyltransferase, EC 2.1.1.133
   S-Adenosyl-L-methionine + Cobalt-precorrin 4 => S-Adenosyl-L-homocysteine + Cobalt-precorrin 5 + H+  (cytosol)
   Genes: ALW85_RS02810

26. Precorrin-5 C1-methyltransferase, EC 2.1.1.-
   S-Adenosyl-L-methionine + Cobalt-precorrin 5 + H2O => Acetaldehyde + S-Adenosyl-L-homocysteine + Cobalt-precorrin 6 + H+  (cytosol)

27. Precorrin-6A reductase, EC 1.3.1.54
   Cobalt-precorrin 6 + H+ + NADPH => Cobalt-dihydro-precorrin 6 + NADP+  (cytosol)

28. 3,4-Dihydroxy-2-butanone-4-phosphate synthase, EC 4.1.99.12
   D-Ribulose 5-phosphate => 3,4-dihydroxy-2-butanone 4-phosphate + Formate + H+  (cytosol)
   Genes: ALW85_RS13330

29. Riboflavin synthase, EC 2.5.1.78, 2.5.1.9
   4-(1-D-Ribitylamino)-5-aminouracil + 3,4-dihydroxy-2-butanone 4-phosphate => 6,7-Dimethyl-8-(1-D-ribityl)lumazine + 2 H2O + Phosphate  (cytosol)
   Genes: (ALW85_RS13335) or (ALW85_RS13325)

30. 1-deoxy-D-xylulose 5-phosphate synthase, EC 2.2.1.7
   Glyceraldehyde 3-phosphate + H+ + Pyruvate => CO2 + 1-deoxy-D-xylulose 5-phosphate  (cytosol)
   Genes: ALW85_RS06030

31. 1-deoxy-D-xylulose reductoisomerase, EC 1.1.1.267
   1-deoxy-D-xylulose 5-phosphate + H+ + NADPH => 2-C-methyl-D-erythritol 4-phosphate + NADP+  (cytosol)
   Genes: ALW85_RS08910

32. 2-C-methyl-D-erythritol 4-phosphate cytidylyltransferase, EC 2.7.7.60
   2-C-methyl-D-erythritol 4-phosphate + CTP + H+ => 4-(cytidine 5'-diphospho)-2-C-methyl-D-erythritol + Diphosphate  (cytosol)
   Genes: ALW85_RS07395

33. 4-(cytidine 5'-diphospho)-2-C-methyl-D-erythritol kinase, EC 2.7.1.148
   4-(cytidine 5'-diphospho)-2-C-methyl-D-erythritol + ATP => 2-phospho-4-(cytidine 5'-diphospho)-2-C-methyl-D-erythritol + ADP + H+  (cytosol)
   Genes: (ALW85_RS01035) and (ALW85_RS01040) and (ALW85_RS01045) and (ALW85_RS01050) and (ALW85_RS01055) and (ALW85_RS01060) and (ALW85_RS01065) and (ALW85_RS01070) and (ALW85_RS01075)

34. 2-C-methyl-D-erythritol 2,4-cyclodiphosphate synthase, EC 4.6.1.12
   2-phospho-4-(cytidine 5'-diphospho)-2-C-methyl-D-erythritol => 2-C-methyl-D-erythritol 2,4-cyclodiphosphate + CMP  (cytosol)
   Genes: ALW85_RS07340

35. Folate reductase, EC 1.5.1.3
   Folate + NADPH => 7,8-Dihydrofolate + NADP+  (cytosol)
   Genes: ALW85_RS02990

36. Hydroxymethylpyrimidine kinase (ATP), EC 2.7.1.49
   4-Amino-5-hydroxymethyl-2-methylpyrimidine + ATP => 4-Amino-2-methyl-5-phosphomethylpyrimidine + ADP + H+  (cytosol)
   Genes: ALW85_RS07460

37. Phosphomethylpyrimidine kinase, EC 2.7.4.7
   4-Amino-2-methyl-5-phosphomethylpyrimidine + ATP => 2-Methyl-4-amino-5-hydroxymethylpyrimidine diphosphate + ADP  (cytosol)
   Genes: ALW85_RS07460

38. NAD kinase, EC 2.7.1.23
   ATP + NAD+ => ADP + H+ + NADP+  (cytosol)
   Genes: ALW85_RS07730

39. Nicotinate-mononucleotide adenylyltransferase, EC 6.3.5.1
   ATP + Deamino-NAD+ + L-Glutamine + H2O => AMP + L-Glutamate + H+ + NAD+ + Diphosphate  (cytosol)
   Genes: ALW85_RS00935

40. Phenylalanyl-tRNA synthetase, EC 6.1.1.20
   ATP + L-Phenylalanine + TRNA(Phe) => AMP + L-Phenylalanyl-tRNA(Phe) + Diphosphate  (cytosol)
   Genes: (ALW85_RS04985) and (ALW85_RS04990)

41. Quinolinate synthase, EC 2.5.1.72
   Dihydroxyacetone phosphate + Iminoaspartate => 2 H2O + Phosphate + Quinolinate  (cytosol)
   Genes: ALW85_RS00380

42. Riboflavin kinase, EC 2.7.1.26
   ATP + Riboflavin => ADP + FMN + H+  (cytosol)
   Genes: ALW85_RS05960

43. FMN adenylyltransferase, EC 2.7.7.2
   ATP + FMN + H+ => FAD + Diphosphate  (cytosol)
   Genes: ALW85_RS05960

44. L threonine phosphate decarboxylase, EC 4.1.1.81
   H+ + L-Threonine O-3-phosphate => D-1-Aminopropan-2-ol O-phosphate + CO2  (cytosol)

45. Thiamine kinase, EC 2.7.1.89
   ATP + Thiamin => ADP + H+ + Thiamin monophosphate  (cytosol)

46. Thiamine-phosphate kinase, EC 2.7.4.16
   ATP + Thiamin monophosphate => ADP + Thiamine diphosphate  (cytosol)
   Genes: ALW85_RS13345

Genes: ALW85_RS04145, ALW85_RS01035, ALW85_RS01040, ALW85_RS01045, ALW85_RS01050, ALW85_RS01055, ALW85_RS01060, ALW85_RS01065, ALW85_RS01070, ALW85_RS01075, ALW85_RS02810, ALW85_RS03325, ALW85_RS13330, ALW85_RS02990, ALW85_RS03635, ALW85_RS08910, ALW85_RS06030, ALW85_RS05960, ALW85_RS074509, ALW85_RS09960, ALW85_RS08480, ALW85_RS03105, ALW85_RS07460, ALW85_RS07340, ALW85_RS07395, ALW85_RS07730, ALW85_RS00935, ALW85_RS04985, ALW85_RS04990, ALW85_RS12820, ALW85_RS00380, ALW85_RS13335, ALW85_RS13325, ALW85_RS13345, ALW85_RS03110

Subsystem: Vitamins & Cofactor Biosynthesis